Bifidobacterium shunt in an organism or community that the file does not name
Subsystem of output_orthofinder_from_ec042 (PaulineGHG/aucomana), a genome-scale metabolic model of an organism or community that the file does not name. It holds 12 reactions and 18 genes.

- D-sedoheptulose 7-phosphate + D-glyceraldehyde 3-phosphate <=> D-ribose 5-phosphate + D-xylulose 5-phosphate in the cytosol. transketolase 2, encoded by (ECIAI1_2513) or (ECIAI1_3060).
- D-ribose 5-phosphate <=> D-ribulose 5-phosphate in the cytosol. ribose 5-phosphate isomerase A, encoded by ECIAI1_3034.
- D-ribulose 5-phosphate <=> D-xylulose 5-phosphate in the cytosol. ribulose-phosphate 3-epimerase, encoded by ECIAI1_3524.
- 2-phospho-D-glycerate <=> H2O + phosphoenolpyruvate in the cytosol. enolase, encoded by ECIAI1_2887.
- H+ + phosphoenolpyruvate + ADP => pyruvate + ATP in the cytosol. pyruvate kinase II, encoded by (ECIAI1_1728) or (ECIAI1_1927).
- 2-phospho-D-glycerate <=> 3-phospho-D-glycerate in the cytosol. 2,3-bisphosphoglycerate-independent phosphoglycerate mutase, encoded by (ECIAI1_3785) or (ECIAI1_4620).
- 3-phospho-D-glycerate + ATP <=> 3-phospho-D-glyceroyl phosphate + ADP in the cytosol. phosphoglycerate kinase, encoded by ECIAI1_3046.
- D-glyceraldehyde 3-phosphate + phosphate + NAD+ <=> H+ + 3-phospho-D-glyceroyl phosphate + NADH in the cytosol. glyceraldehyde-3-phosphate dehydrogenase C, encoded by (ECIAI1_1843) or (ECIAI1_1411).
- ATP + acetate <=> ADP + acetyl phosphate in the cytosol. Acetate kinase, encoded by (ECIAI1_3264) or (ECIAI1_2371).
- D-glucopyranose + ATP => D-glucopyranose 6-phosphate + ADP + H+ in the cytosol. Glucokinase, encoded by ECIAI1_2454.
- D-glucopyranose 6-phosphate <=> β-D-fructofuranose 6-phosphate in the cytosol. glucose-6-phosphate isomerase, encoded by ECIAI1_4250.
- D-sedoheptulose 7-phosphate + D-glyceraldehyde 3-phosphate <=> β-D-fructofuranose 6-phosphate + D-erythrose 4-phosphate in the cytosol. transaldolase A, encoded by (ECIAI1_2512) or (ECIAI1_0009).